Cardiolipin Biosynthesis CL(i-14:0/i-15:0/a-17:0/i-12:0)[rac] (PW538631)

Organism: Mus musculus
Category: Metabolic
Propagated by homology from PW449947

Description
Cardiolipin (CL) is an important component of the inner mitochondrial membrane where it constitutes about 20% of the total lipid composition. It is essential for the optimal function of numerous enzymes that are involved in mitochondrial energy metabolism (Wikipedia). Cardiolipin biosynthesis occurs mainly in the mitochondria, but there also exists an alternative synthesis route for CDP-diacylglycerol that takes place in the endoplasmic reticulum. This second route may supplement this pathway. All membrane-localized enzymes are coloured dark green in the image. First, dihydroxyacetone phosphate (or glycerone phosphate) from glycolysis is used by the cytosolic enzyme glycerol-3-phosphate dehydrogenase [NAD(+)] to synthesize sn-glycerol 3-phosphate. Second, the mitochondrial outer membrane enzyme glycerol-3-phosphate acyltransferase esterifies an acyl-group to the sn-1 position of sn-glycerol 3-phosphate to form 1-acyl-sn-glycerol 3-phosphate (lysophosphatidic acid or LPA). Third, the enzyme 1-acyl-sn-glycerol-3-phosphate acyltransferase converts LPA into phosphatidic acid (PA or 1,2-diacyl-sn-glycerol 3-phosphate) by esterifying an acyl-group to the sn-2 position of the glycerol backbone. PA is then transferred to the inner mitochondrial membrane to continue cardiolipin synthesis. Fourth, magnesium-dependent phosphatidate cytidylyltransferase catalyzes the conversion of PA into CDP-diacylglycerol. Fifth, CDP-diacylglycerol--glycerol-3-phosphate 3-phosphatidyltransferase synthesizes phosphatidylglycerophosphate (PGP). Sixth, phosphatidylglycerophosphatase and protein-tyrosine phosphatase dephosphorylates PGP to form phosphatidylglycerol (PG). Last, cardiolipin synthase catalyzes the synthesis of cardiolipin by transferring a phosphatidyl group from a second CDP-diacylglycerol to PG. It requires a divalent metal cation cofactor.

Proteins
Glycerol-3-phosphate dehydrogenase [NAD(+)], cytoplasmic (Gpd1, P13707); Glycerol-3-phosphate dehydrogenase [NAD(+)], cytoplasmic (Gpd1, Q5DTS5); 1-Acyl-sn-glycerol-3-phosphate acyltransferase epsilon (Agpat5, Q9D1E8); 1-acyl-sn-glycerol-3-phosphate acyltransferase epsilon (Agpat5, Q8CGN6); Phosphatidate cytidylyltransferase 2 (Cds2, Q99L43); Phosphatidate cytidylyltransferase 2 (Cds2, Q6NSU1); CDP-diacylglycerol--glycerol-3-phosphate 3-phosphatidyltransferase, mitochondrial (Pgs1, Q8BHF7); CDP-diacylglycerol--glycerol-3-phosphate 3-phosphatidyltransferase, mitochondrial (Pgs1, Q8R4R7); Phosphatidylglycerophosphatase and protein-tyrosine phosphatase 1 (Ptpmt1, Q66GT5); Phosphatidylglycerophosphatase and protein-tyrosine phosphatase 1 (Ptpmt1, Q9D622); Glycerol-3-phosphate acyltransferase; Cardiolipin synthase

Genes in the diagram
Gpam, Crls1

Metabolites
CDP-DG(a-17:0/i-12:0); CDP-DG(i-14:0/i-15:0); Coenzyme A; Cytidine monophosphate; Cytidine triphosphate; Dihydroxyacetone phosphate; Glycerol 3-phosphate; Hydrogen Ion; Isopentadecanoyl-CoA; Isotetradecanoyl-CoA; LysoPA(i-14:0/0:0); NAD; NADH; PA(i-14:0/i-15:0); PG(16:0/16:0); PGP(i-14:0/i-15:0); Phosphate; Pyrophosphate; Water

Reactions among these elements
1. Dihydroxyacetone phosphate + NADH => Glycerol 3-phosphate + NAD; catalysed by Glycerol-3-phosphate dehydrogenase [NAD(+)], cytoplasmic (Gpd1)
2. Isotetradecanoyl-CoA + Glycerol 3-phosphate => Coenzyme A + LysoPA(i-14:0/0:0); catalysed by Glycerol-3-phosphate acyltransferase
3. LysoPA(i-14:0/0:0) + Isopentadecanoyl-CoA => PA(i-14:0/i-15:0) + Coenzyme A; catalysed by 1-Acyl-sn-glycerol-3-phosphate acyltransferase epsilon
4. Cytidine triphosphate + PA(i-14:0/i-15:0) => Pyrophosphate + CDP-DG(i-14:0/i-15:0); catalysed by Phosphatidate cytidylyltransferase 2
5. CDP-DG(i-14:0/i-15:0) + Glycerol 3-phosphate => PGP(i-14:0/i-15:0) + Cytidine monophosphate; catalysed by CDP-diacylglycerol--glycerol-3-phosphate 3-phosphatidyltransferase, mitochondrial